Xenobiotic tolerance in an organism or community that the file does not name
Subsystem of 2751_or_mb1_mdr_rdr_dp_mb2_lib_bz_fix (JorgeAEP/JorgeEspejel_MasterThesis), a genome-scale metabolic model of an organism or community that the file does not name. It holds 10 reactions and 4 genes.
The model file names no subsystems; reactions are grouped by the subsystem or pathway that their identifiers have in BiGG, VMH, KEGG or MetaCyc, so a group may be only a fragment of its pathway.

reaction | equation | compartment | EC | gene rule | PMID
TNT nitroreductase 4 Hydroxylamino 2 6 dinitrotoluene | H+ + 2 Nicotinamide adenine dinucleotide phosphate - reduced + 2 4 6 Trinitrotoluene -> 4 Hydroxylamino 2 6 dinitrotoluene + H2O + 2 Nicotinamide adenine dinucleotide phosphate | cytosol | - | MPMADM_01379 or MPMADM_02607 or MPMADM_05578 | -
2 4 6 dinitrotoluene meisenheimer dihydrideTNT derived hydroxylamines condensation | 4 Hydroxylamino 2 6 dinitrotoluene + 2 4 6 trinitrotoluene Meisenheimer dihydride complex -> N N bis 3 5 dinitrotolyl amine + H2O + Nitrite | cytosol | - | none (spontaneous) | -
N N bis 3 5 dinitrotolyl  amine extrusion pump | N N bis 3 5 dinitrotolyl amine [cytosol] + H+ [periplasm] -> N N bis 3 5 dinitrotolyl amine [extracellular space] + H+ [cytosol] | several | - | - | -
TNT nitroreductase 4 Hydroxylamino 2 6 dinitrotoluene | H+ + 2 Nicotinamide adenine dinucleotide - reduced + 2 4 6 Trinitrotoluene -> 4 Hydroxylamino 2 6 dinitrotoluene + H2O + 2 Nicotinamide adenine dinucleotide | cytosol | - | MPMADM_02366 or MPMADM_02607 | -
TNT nitroreductase 2 Hydroxylamino 4 6 dinitrotoluene | H+ + 2 Nicotinamide adenine dinucleotide phosphate - reduced + 2 4 6 Trinitrotoluene -> 2 Hydroxylamino 4 6 dinitrotoluene + H2O + 2 Nicotinamide adenine dinucleotide phosphate | cytosol | - | MPMADM_01379 or MPMADM_02607 or MPMADM_05578 | -
2 4 6 dinitrotoluene meisenheimer dihydrideTNT derived hydroxylamines condensation | 2 Hydroxylamino 4 6 dinitrotoluene + 2 4 6 trinitrotoluene Meisenheimer dihydride complex -> N 2 methyl 3 5 dinitrophenyl 4 methyl 3 5 dinitroaniline + H2O + Nitrite | cytosol | - | none (spontaneous) | -
N  2 methyl 3 5 dinitrophenyl  4 methyl 3 5 dinitroaniline extrusion pump | N 2 methyl 3 5 dinitrophenyl 4 methyl 3 5 dinitroaniline [cytosol] + H+ [periplasm] -> N 2 methyl 3 5 dinitrophenyl 4 methyl 3 5 dinitroaniline [extracellular space] + H+ [cytosol] | several | - | - | -
TNT nitroreductase 2 Hydroxylamino 4 6 dinitrotoluene | H+ + 2 Nicotinamide adenine dinucleotide - reduced + 2 4 6 Trinitrotoluene -> 2 Hydroxylamino 4 6 dinitrotoluene + H2O + 2 Nicotinamide adenine dinucleotide | cytosol | - | MPMADM_02607 | -
TNT nitroreductase Meisenheimer monohydride complex forming | H+ + Nicotinamide adenine dinucleotide phosphate - reduced + 2 2 4 6 Trinitrotoluene -> Nicotinamide adenine dinucleotide phosphate + 2 2 4 6 Trinitrotoluene Meisenheimer monohydride complex | cytosol | - | MPMADM_05578 | -
TNT nitroreductase Meisenheimer dihydride complex forming | H+ + Nicotinamide adenine dinucleotide phosphate - reduced + 2 2 4 6 Trinitrotoluene Meisenheimer monohydride complex -> Nicotinamide adenine dinucleotide phosphate + 2 2 4 6 trinitrotoluene Meisenheimer dihydride complex | cytosol | - | MPMADM_05578 | -